Metabolic pathways - Morganella morganii (part 6 of 8)
KEGG pathway mmk01100
Organism: Morganella morganii (Prokaryotes > Bacteria > Enterobacteria > Morganella)
The steps and any description are KEGG's general ones. This genome's genes are matched to them by orthology.

## Further reactions
- N4-Acetylaminobutanal <=> 4-Acetamidobutanoate. N4-Acetylaminobutanal + NAD+ + H2O <=> 4-Acetamidobutanoate + NADH + H+ (R05050, EC 1.2.1.3). Catalysed by aldehyde dehydrogenase (NAD+): MU9_76.
- 6-Phospho-D-gluconate <=> 2-Dehydro-3-deoxy-6-phospho-D-gluconate. 6-Phospho-D-gluconate <=> 2-Dehydro-3-deoxy-6-phospho-D-gluconate + H2O (R02036, EC 4.2.1.12). Catalysed by phosphogluconate dehydratase: MU9_719.
- (S)-Malate <=> Pyruvate + CO2. (S)-Malate + NADP+ <=> Pyruvate + CO2 + NADPH + H+ (R00216, EC 1.1.1.40). Catalysed by malate dehydrogenase (oxaloacetate-decarboxylating)(NADP+): MU9_2462.
- Sulfite <=> Hydrogen sulfide. Hydrogen sulfide + 3 NADP+ + 3 H2O <=> Sulfite + 3 NADPH + 3 H+ (R00858, EC 1.8.1.2). Catalysed by sulfite reductase (NADPH) flavoprotein alpha-component: MU9_3338, MU9_967; sulfite reductase (NADPH) hemoprotein beta-component: MU9_3337.
- sn-Glycerol 3-phosphate <=> 1-Acyl-sn-glycerol 3-phosphate. sn-Glycerol 3-phosphate + Acyl-CoA <=> 1-Acyl-sn-glycerol 3-phosphate + CoA (R00851, EC 2.3.1.15). Catalysed by glycerol-3-phosphate O-acyltransferase: MU9_727.
- 1-Acyl-sn-glycerol 3-phosphate <=> Phosphatidate. Phosphatidate + CoA <=> 1-Acyl-sn-glycerol 3-phosphate + Acyl-CoA (R02241, EC 2.3.1.51). Catalysed by 1-acyl-sn-glycerol-3-phosphate acyltransferase: MU9_881.
- 2,5-Dioxopentanoate <=> 2-Oxoglutarate. 2,5-Dioxopentanoate + NADP+ + H2O <=> 2-Oxoglutarate + NADPH + H+ (R00264, EC 1.2.1.3). Catalysed by aldehyde dehydrogenase (NAD+): MU9_76.
- (S)-1-Pyrroline-5-carboxylate <=> L-Proline. L-Proline + NAD+ <=> (S)-1-Pyrroline-5-carboxylate + NADH + H+ (R01248, EC 1.5.1.2). Catalysed by pyrroline-5-carboxylate reductase: MU9_2604.
- 1,6-Anhydro-N-acetyl-beta-muramate <=> N-Acetylmuramic acid 6-phosphate. ATP + 1,6-Anhydro-N-acetyl-beta-muramate + H2O <=> ADP + N-Acetylmuramic acid 6-phosphate (R12755, EC 2.7.1.170). Catalysed by anhydro-N-acetylmuramic acid kinase: MU9_2385.
- Prephenate <=> L-Arogenate. Oxaloacetate + L-Arogenate <=> L-Aspartate + Prephenate (R01731, EC 2.6.1.57). Catalysed by aromatic-amino-acid transaminase: MU9_740.
- L-Arogenate <=> L-Phenylalanine. L-Arogenate <=> L-Phenylalanine + H2O + CO2 (R00691, EC 4.2.1.51). Catalysed by chorismate mutase / prephenate dehydratase: MU9_1305.
- N-Acetyl-D-glucosamine <=> N-Acetyl-D-glucosamine 6-phosphate. ATP + N-Acetyl-D-glucosamine <=> ADP + N-Acetyl-D-glucosamine 6-phosphate (R01201, EC 2.7.1.59). Catalysed by N-acetylglucosamine kinase: MU9_482.
- L-Ornithine <=> Putrescine. L-Ornithine <=> Putrescine + CO2 (R00670, EC 4.1.1.17). Catalysed by ornithine decarboxylase: MU9_1600, MU9_3006.
- D-Glucose 1-phosphate <=> D-Glucose 6-phosphate (R08639, EC 5.4.2.2). Catalysed by phosphoglucomutase: MU9_1375.
- UDP-glucuronate <=> UDP-D-galacturonate (R01385, EC 5.1.3.6). Catalysed by UDP-glucuronate 4-epimerase: MU9_2318.
- Hexadecanoic acid <=> Palmitoyl-CoA. ATP + Hexadecanoic acid + CoA <=> AMP + Palmitoyl-CoA + Diphosphate (R01280, EC 6.2.1.3). Catalysed by long-chain-fatty-acid---CoA ligase: MU9_2088, MU9_3071.
- Ubiquinone + NADH + H+ => Ubiquinol + NAD+. Ubiquinone + NADH + H+ + 4 H+ <=> Ubiquinol + NAD+ + 4 H+ (R11945, EC 7.1.1.2). Catalysed by NADH-quinone oxidoreductase subunit A: MU9_2558; NADH-quinone oxidoreductase subunit B: MU9_2557; NADH-quinone oxidoreductase subunit E: MU9_2555; NADH-quinone oxidoreductase subunit F: MU9_2554; NADH-quinone oxidoreductase subunit G: MU9_2553; NADH-quinone oxidoreductase subunit H: MU9_2552; NADH-quinone oxidoreductase subunit I: MU9_2551; NADH-quinone oxidoreductase subunit J: MU9_2550; NADH-quinone oxidoreductase subunit K: MU9_2549; NADH-quinone oxidoreductase subunit L: MU9_2548; NADH-quinone oxidoreductase subunit M: MU9_2547; NADH-quinone oxidoreductase subunit N: MU9_2546; NADH-quinone oxidoreductase subunit C/D: MU9_2556.
- D-Ribose 5-phosphate <=> 5-Phospho-alpha-D-ribose 1-diphosphate. ATP + D-Ribose 5-phosphate <=> AMP + 5-Phospho-alpha-D-ribose 1-diphosphate (R01049, EC 2.7.6.1). Catalysed by ribose-phosphate pyrophosphokinase: MU9_1987.
- 2-Oxoadipate <=> Glutaryl-CoA. 2-Oxoadipate + CoA + NAD+ <=> Glutaryl-CoA + CO2 + NADH + H+ (R01933, EC 1.2.1.-). Catalysed by dihydrolipoyl dehydrogenase: MU9_3035; 2-oxoglutarate dehydrogenase E2 component (dihydrolipoamide succinyltransferase): MU9_1387.
- 6-Deoxy-6-sulfo-D-fructose <=> 6-Deoxy-6-sulfo-D-fructose 1-phosphate. ATP + 6-Deoxy-6-sulfo-D-fructose <=> ADP + 6-Deoxy-6-sulfo-D-fructose 1-phosphate (R10970, EC 2.7.1.184). Catalysed by sulfofructose kinase: MU9_93.
- Malonyl-[acyl-carrier protein] + Hexadecanoyl-[acp] <=> 3-Oxostearoyl-[acp]. Hexadecanoyl-[acp] + Malonyl-[acyl-carrier protein] <=> 3-Oxostearoyl-[acp] + Acyl-carrier protein + CO2 (R07762, EC 2.3.1.179, 2.3.1.41). Catalysed by 3-oxoacyl-[acyl-carrier-protein] synthase I: MU9_2586; 3-oxoacyl-[acyl-carrier-protein] synthase II: MU9_2726.
- 3-Oxostearoyl-[acp] <=> (3R)-3-Hydroxyoctadecanoyl-[acyl-carrier protein]. 3-Oxostearoyl-[acp] + NADPH + H+ <=> (3R)-3-Hydroxyoctadecanoyl-[acyl-carrier protein] + NADP+ (R07763, EC 1.1.1.100). Catalysed by 3-oxoacyl-[acyl-carrier protein] reductase: MU9_2728, MU9_2851.
- (3R)-3-Hydroxyoctadecanoyl-[acyl-carrier protein] <=> (2E)-Octadecenoyl-[acp]. (3R)-3-Hydroxyoctadecanoyl-[acyl-carrier protein] <=> (2E)-Octadecenoyl-[acp] + H2O (R07764, EC 2.3.1.-, 4.2.1.-). Catalysed by 3-hydroxyacyl-[acyl-carrier-protein] dehydratase: MU9_945.
- (2E)-Octadecenoyl-[acp] <=> Octadecanoyl-[acyl-carrier protein]. (2E)-Octadecenoyl-[acp] + NADH + H+ <=> Octadecanoyl-[acyl-carrier protein] + NAD+ (R07765, EC 1.3.1.9). Catalysed by enoyl-[acyl-carrier protein] reductase I: MU9_2379.
- Octanoic acid <=> [Lipoyl-carrier protein E2]-N6-octanoyl-L-lysine. ATP + Octanoic acid + Lipoyl-carrier protein E2 <=> [Lipoyl-carrier protein E2]-N6-octanoyl-L-lysine + AMP + Diphosphate (R12429, EC 6.3.1.20). Catalysed by lipoate---protein ligase: MU9_2429.
- Retinol <=> Retinal. Retinol + NAD+ <=> Retinal + NADH + H+ (R02124, EC 1.1.1.1). Catalysed by S-(hydroxymethyl)glutathione dehydrogenase / alcohol dehydrogenase: MU9_1071; alcohol dehydrogenase, propanol-preferring: MU9_3164.
- CoA <=> Acyl-carrier protein. CoA + Apo-[acyl-carrier protein] <=> Adenosine 3',5'-bisphosphate + Acyl-carrier protein (R01625, EC 2.7.8.7). Catalysed by holo-[acyl-carrier protein] synthase: MU9_1664.
- Acyl-carrier protein <=> Pantetheine 4'-phosphate. Acyl-carrier protein + H2O <=> Pantetheine 4'-phosphate + Apo-[acyl-carrier protein] (R01623, EC 3.1.4.14). Catalysed by acyl carrier protein phosphodiesterase: MU9_3272.
- Pantetheine 4'-phosphate <=> Dephospho-CoA. Dephospho-CoA + H2O <=> Pantetheine 4'-phosphate + AMP (R03036, EC 3.6.1.9). Catalysed by nucleoside triphosphate diphosphatase: MU9_1160.
- Butanoyl-CoA <=> Acetoacetyl-CoA. Butanoyl-CoA + Acetoacetate <=> Butanoic acid + Acetoacetyl-CoA (R01365, EC 2.8.3.9). Catalysed by acetate CoA/acetoacetate CoA-transferase alpha subunit: MU9_372; acetate CoA/acetoacetate CoA-transferase beta subunit: MU9_371.
- Acetoacetyl-CoA <=> Acetoacetate. Acetoacetyl-CoA + Acetate <=> Acetoacetate + Acetyl-CoA (R01359, EC 2.8.3.8). Catalysed by acetate CoA/acetoacetate CoA-transferase alpha subunit: MU9_372; acetate CoA/acetoacetate CoA-transferase beta subunit: MU9_371.
- (S)-3-Hydroxybutanoyl-CoA <=> (R)-3-Hydroxybutanoyl-CoA (R03276, EC 5.1.2.3). Catalysed by 3-hydroxyacyl-CoA dehydrogenase / enoyl-CoA hydratase / 3-hydroxybutyryl-CoA epimerase: MU9_2599; 3-hydroxyacyl-CoA dehydrogenase / enoyl-CoA hydratase / 3-hydroxybutyryl-CoA epimerase / enoyl-CoA isomerase: MU9_771.
- Crotonoyl-CoA <=> Butanoyl-CoA. Butanoyl-CoA + NAD+ <=> Crotonoyl-CoA + NADH + H+ (R01171, EC 1.3.1.44). Catalysed by enoyl-[acyl-carrier protein] reductase / trans-2-enoyl-CoA reductase (NAD+): MU9_3082.
- Propanoyl-CoA <=> Propanoyl phosphate. Propanoyl-CoA + Orthophosphate <=> Propanoyl phosphate + CoA (R00921, EC 2.3.1.8). Catalysed by phosphate acetyltransferase: MU9_2567.
- Propanoyl-CoA <=> 2-Methylacetoacetyl-CoA. Propanoyl-CoA + Acetyl-CoA <=> CoA + 2-Methylacetoacetyl-CoA (R00927, EC 2.3.1.16). Catalysed by acetyl-CoA acyltransferase: MU9_2600, MU9_770.
- Fumarate <=> L-Aspartate. L-Aspartate <=> Fumarate + Ammonia (R00490, EC 4.3.1.1). Catalysed by aspartate ammonia-lyase: MU9_3470.
- L-Glutamate <=> L-Glutamine. L-Glutamine + H2O <=> L-Glutamate + Ammonia (R00256, EC 3.5.1.2, 6.3.5.5). Catalysed by glutaminase: MU9_1244, MU9_2588, MU9_486; carbamoyl-phosphate synthase large subunit: MU9_857; carbamoyl-phosphate synthase small subunit: MU9_856.
- L-Glutamate <=> D-Glutamate (R00260, EC 5.1.1.3). Catalysed by glutamate racemase: MU9_318.
- 2-Oxoglutarate <=> L-Glutamate. 2 L-Glutamate + NADP+ <=> L-Glutamine + 2-Oxoglutarate + NADPH + H+ (R00114, EC 1.4.1.13). Catalysed by glutamate synthase (NADPH) large chain: MU9_3328; glutamate synthase (NADPH) small chain: MU9_3329.
- L-Glutamate <=> (S)-1-Pyrroline-5-carboxylate. (S)-1-Pyrroline-5-carboxylate + NAD+ + 2 H2O <=> L-Glutamate + NADH + H+ (R00707, EC 1.2.1.88). Catalysed by RHH-type transcriptional regulator, proline utilization regulon repressor / proline dehydrogenase / delta 1-pyrroline-5-carboxylate dehydrogenase: MU9_1818.
- Glyoxylate <=> Glycolate. Glycolate + NADP+ <=> Glyoxylate + NADPH + H+ (R00465, EC 1.1.1.79). Catalysed by glyoxylate/hydroxypyruvate/2-ketogluconate reductase: MU9_2974; glyoxylate/hydroxypyruvate reductase: MU9_1998.
- (4R)-4-Hydroxy-2-oxoglutarate <=> L-erythro-4-Hydroxyglutamate. L-erythro-4-Hydroxyglutamate + 2-Oxoglutarate <=> (4R)-4-Hydroxy-2-oxoglutarate + L-Glutamate (R05052, EC 2.6.1.1). Catalysed by aspartate aminotransferase: MU9_1551.
- L-erythro-4-Hydroxyglutamate <=> L-1-Pyrroline-3-hydroxy-5-carboxylate. L-1-Pyrroline-3-hydroxy-5-carboxylate + NAD+ + 2 H2O <=> L-erythro-4-Hydroxyglutamate + NADH + H+ (R04444, EC 1.2.1.88). Catalysed by RHH-type transcriptional regulator, proline utilization regulon repressor / proline dehydrogenase / delta 1-pyrroline-5-carboxylate dehydrogenase: MU9_1818.
- L-erythro-4-Hydroxyglutamate <=> L-1-Pyrroline-3-hydroxy-5-carboxylate. L-1-Pyrroline-3-hydroxy-5-carboxylate + NADP+ + 2 H2O <=> L-erythro-4-Hydroxyglutamate + NADPH + H+ (R04445, EC 1.2.1.88). Catalysed by RHH-type transcriptional regulator, proline utilization regulon repressor / proline dehydrogenase / delta 1-pyrroline-5-carboxylate dehydrogenase: MU9_1818.
- L-erythro-4-Hydroxyglutamate <=> L-4-Hydroxyglutamate semialdehyde. L-erythro-4-Hydroxyglutamate + NADH + H+ <=> L-4-Hydroxyglutamate semialdehyde + NAD+ + H2O (R05051, EC 1.2.1.88). Catalysed by RHH-type transcriptional regulator, proline utilization regulon repressor / proline dehydrogenase / delta 1-pyrroline-5-carboxylate dehydrogenase: MU9_1818.
- Pyridoxine <=> Pyridoxine phosphate. ATP + Pyridoxine <=> ADP + Pyridoxine phosphate (R01909, EC 2.7.1.35). Catalysed by pyridoxine kinase: MU9_2382.
- Glycine <=> L-Threonine. L-Threonine <=> Glycine + Acetaldehyde (R00751, EC 4.1.2.48). Catalysed by threonine aldolase: MU9_2135.
- Ammonia <=> Hydroxylamine. Ammonia + NAD+ + H2O <=> Hydroxylamine + NADH + H+ (R00143, EC 1.7.99.1). Catalysed by hydroxylamine reductase: MU9_3104.
- Ammonia <=> Carbamoyl phosphate. ATP + Ammonia + HCO3- <=> ADP + Carbamoyl phosphate + H2O (R00150, EC 2.7.2.2). Catalysed by carbamate kinase: MU9_1076.
- Pyruvate <=> (S)-Lactate. (S)-Lactate + 2 Ferricytochrome c <=> Pyruvate + 2 Ferrocytochrome c + 2 H+ (R00196, EC 1.1.2.3). Catalysed by L-lactate dehydrogenase (cytochrome): MU9_1201.
- Acetate <=> Acetyl adenylate. ATP + Acetate <=> Diphosphate + Acetyl adenylate (R00316, EC 6.2.1.1). Catalysed by acetyl-CoA synthetase: MU9_394.
- Acetyl adenylate <=> Acetyl-CoA. Acetyl adenylate + CoA <=> AMP + Acetyl-CoA (R00236, EC 6.2.1.1). Catalysed by acetyl-CoA synthetase: MU9_394.
- Acetaldehyde <=> Acetate. Acetaldehyde + NAD+ + H2O <=> Acetate + NADH + H+ (R00710, EC 1.2.1.3). Catalysed by aldehyde dehydrogenase (NAD+): MU9_76.
- Acetyl phosphate <=> Acetate. Acetyl phosphate + H2O <=> Acetate + Orthophosphate (R00317, EC 3.6.1.7). Catalysed by acylphosphatase: MU9_1577.
- Pyruvate <=> Acetyl-CoA. Acetyl-CoA + Formate <=> CoA + Pyruvate (R00212, EC 2.3.1.54). Catalysed by formate C-acetyltransferase: MU9_1527.
- Pyruvate <=> (R)-Lactate. (R)-Lactate + NAD+ <=> Pyruvate + NADH + H+ (R00704, EC 1.1.1.28). Catalysed by D-lactate dehydrogenase (quinone): MU9_2742; D-lactate dehydrogenase: MU9_2111.
- Pyruvate <=> L-Cysteine. L-Cysteine + H2O <=> Hydrogen sulfide + Pyruvate + Ammonia (R00782, EC 4.4.1.1, 4.4.1.13). Catalysed by cystathionine gamma-lyase: MU9_384; cysteine-S-conjugate beta-lyase: MU9_1837, MU9_2184; cysteine-S-conjugate beta-lyase: MU9_2127, MU9_3151.
- L-Cystine <=> Thiocysteine. L-Cystine + H2O <=> Pyruvate + Ammonia + Thiocysteine (R02408, EC 4.4.1.1, 4.4.1.13). Catalysed by cystathionine gamma-lyase: MU9_384; cysteine-S-conjugate beta-lyase: MU9_1837, MU9_2184; cysteine-S-conjugate beta-lyase: MU9_2127, MU9_3151.
- L-Cysteate <=> 3-Sulfopyruvate. L-Cysteate + 2-Oxoglutarate <=> 3-Sulfopyruvate + L-Glutamate (R02433, EC 2.6.1.1). Catalysed by aspartate aminotransferase: MU9_1551.
- D-Alanine <=> D-Alanyl-D-alanine. ATP + 2 D-Alanine <=> ADP + Orthophosphate + D-Alanyl-D-alanine (R01150, EC 6.3.2.4). Catalysed by D-alanine-D-alanine ligase: MU9_3056.
- Pyruvate <=> Mercaptopyruvate. Mercaptopyruvate + Thioredoxin <=> Hydrogen sulfide + Pyruvate + Thioredoxin disulfide (R03105, EC 2.8.1.2). Catalysed by thiosulfate/3-mercaptopyruvate sulfurtransferase: MU9_1444.
- D-Cysteine <=> Pyruvate. D-Cysteine + H2O <=> Hydrogen sulfide + Ammonia + Pyruvate (R01874, EC 4.4.1.15). Catalysed by D-cysteine desulfhydrase: MU9_386.
- Pyruvate <=> Acetate. Pyruvate + Ubiquinone + H2O <=> Acetate + Ubiquinol + CO2 (R03145, EC 1.2.5.1). Catalysed by pyruvate dehydrogenase (quinone): MU9_359.
- 3-Sulfinylpyruvate <=> 3-Sulfino-L-alanine. 3-Sulfino-L-alanine + 2-Oxoglutarate <=> 3-Sulfinylpyruvate + L-Glutamate (R02619, EC 2.6.1.1). Catalysed by aspartate aminotransferase: MU9_1551.
- L-Cysteine + [Enzyme]-cysteine <=> [Enzyme]-S-sulfanylcysteine. [Enzyme]-cysteine + L-Cysteine <=> [Enzyme]-S-sulfanylcysteine + L-Alanine (R07460, EC 2.8.1.7). Catalysed by cysteine desulfurase: MU9_1697.
- 3-Sulfino-L-alanine <=> Hypotaurine. 3-Sulfino-L-alanine <=> Hypotaurine + CO2 (R02466, EC 4.1.1.15). Catalysed by glutamate decarboxylase: MU9_484.
- Taurine <=> L-Cysteate. L-Cysteate <=> Taurine + CO2 (R01682, EC 4.1.1.15). Catalysed by glutamate decarboxylase: MU9_484.
- Pyruvate <=> (R)-Lactate. (R)-Lactate + Quinone <=> Pyruvate + Hydroquinone (R11591, EC 1.1.5.12). Catalysed by D-lactate dehydrogenase (quinone): MU9_2742.
- Mercaptopyruvate <=> L-Cysteine. L-Cysteine + 2-Oxoglutarate <=> Mercaptopyruvate + Glutamate (R00896, EC 2.6.1.1). Catalysed by aspartate aminotransferase: MU9_1551.
- Methylglyoxal <=> Hydroxyacetone. Methylglyoxal + NADPH + H+ <=> Hydroxyacetone + NADP+ (R02528, EC 1.1.1.-). Catalysed by NADP-dependent alcohol dehydrogenase: MU9_860.
- Phosphoenolpyruvate <=> Pyruvate. Nucleoside triphosphate + Pyruvate <=> NDP + Phosphoenolpyruvate (R02320, EC 2.7.1.40). Catalysed by pyruvate kinase: MU9_2065, MU9_2406.
- L-Threonine <=> L-Threonine O-3-phosphate. L-Threonine + ATP <=> L-Threonine O-3-phosphate + ADP (R06531, EC 2.7.1.177). Catalysed by L-threonine kinase: MU9_1018.
- L-Threonine O-3-phosphate <=> D-1-Aminopropan-2-ol O-phosphate. L-Threonine O-3-phosphate <=> D-1-Aminopropan-2-ol O-phosphate + CO2 (R06530, EC 4.1.1.81). Catalysed by threonine-phosphate decarboxylase: MU9_1017.
- 2-Oxoglutarate <=> Succinyl-CoA. 2-Oxoglutarate + CoA + NAD+ <=> Succinyl-CoA + CO2 + NADH + H+ (R08549, EC 1.2.1.105). Catalysed by 2-oxoglutarate dehydrogenase E1 component: MU9_1386; dihydrolipoyl dehydrogenase: MU9_3035; 2-oxoglutarate dehydrogenase E2 component (dihydrolipoamide succinyltransferase): MU9_1387.
- D-Glutamate <=> D-Glutamine. D-Glutamine + H2O <=> D-Glutamate + Ammonia (R01579, EC 3.5.1.2). Catalysed by glutaminase: MU9_1244, MU9_2588, MU9_486.
- 5'-Methylthioadenosine <=> 5'-S-Methyl-5'-thioinosine. 5'-Methylthioadenosine + H2O <=> 5'-S-Methyl-5'-thioinosine + Ammonia (R09660, EC 3.5.4.31). Catalysed by 5-methylthioadenosine/S-adenosylhomocysteine deaminase: MU9_1108, MU9_2158, MU9_3388.
- 2-Methylprop-2-enoyl-CoA <=> (S)-3-Hydroxyisobutyryl-CoA. 2-Methylprop-2-enoyl-CoA + H2O <=> (S)-3-Hydroxyisobutyryl-CoA (R04224, EC 4.2.1.17). Catalysed by 3-hydroxyacyl-CoA dehydrogenase / enoyl-CoA hydratase / 3-hydroxybutyryl-CoA epimerase: MU9_2599; 3-hydroxyacyl-CoA dehydrogenase / enoyl-CoA hydratase / 3-hydroxybutyryl-CoA epimerase / enoyl-CoA isomerase: MU9_771.
- (S)-Methylmalonate semialdehyde <=> Methylmalonate. (S)-Methylmalonate semialdehyde + NAD+ + H2O <=> Methylmalonate + NADH + H+ (R03869, EC 1.2.1.3). Catalysed by aldehyde dehydrogenase (NAD+): MU9_76.
- D-Phenylalanine <=> Phenylpyruvate. D-Phenylalanine + H2O + Quinone <=> Phenylpyruvate + Ammonia + Hydroquinone (R01374, EC 1.4.5.1). Catalysed by D-amino-acid dehydrogenase: MU9_2343.
- L-Phenylalanine <=> N-Acetyl-L-phenylalanine. Acetyl-CoA + L-Phenylalanine <=> CoA + N-Acetyl-L-phenylalanine (R00693, EC 2.3.1.53). Catalysed by L-phenylalanine/L-methionine N-acetyltransferase: MU9_1626.
- 4-Hydroxyphenylacetate <=> 3,4-Dihydroxyphenylacetate. 4-Hydroxyphenylacetate + Oxygen + NADH + H+ <=> 3,4-Dihydroxyphenylacetate + NAD+ + H2O (R02698, EC 1.14.14.9). Catalysed by flavin reductase (NADH): MU9_1190.
- Itaconate <=> Itaconyl-CoA. ATP + Itaconate + CoA <=> ADP + Orthophosphate + Itaconyl-CoA (R02404, EC 6.2.1.5). Catalysed by succinyl-CoA synthetase alpha subunit: MU9_1389; succinyl-CoA synthetase beta subunit: MU9_1388.
- Glycerone phosphate <=> Methylglyoxal. Glycerone phosphate <=> Methylglyoxal + Orthophosphate (R01016, EC 4.2.3.3). Catalysed by methylglyoxal synthase: MU9_1574.
- D-Ribulose 5-phosphate <=> D-Ribulose. ATP + D-Ribulose <=> ADP + D-Ribulose 5-phosphate (R01526, EC 2.7.1.47). Catalysed by D-ribulokinase: MU9_1974.
- GTP <=> GMP. GTP + H2O <=> GMP + Diphosphate (R00426, EC 3.6.1.9). Catalysed by nucleoside triphosphate diphosphatase: MU9_1160.
- GTP <=> Guanosine 3'-diphosphate 5'-triphosphate. ATP + GTP <=> AMP + Guanosine 3'-diphosphate 5'-triphosphate (R00429, EC 2.7.6.5). Catalysed by GTP pyrophosphokinase: MU9_1159; GTP diphosphokinase / guanosine-3',5'-bis(diphosphate) 3'-diphosphatase: MU9_622.
- Guanosine 3'-diphosphate 5'-triphosphate <=> Guanosine 3',5'-bis(diphosphate). Guanosine 3'-diphosphate 5'-triphosphate + H2O <=> Guanosine 3',5'-bis(diphosphate) + Orthophosphate (R03409, EC 3.6.1.11, 3.6.1.40). Catalysed by exopolyphosphatase / guanosine-5'-triphosphate,3'-diphosphate pyrophosphatase: MU9_2504, MU9_259.
- Guanosine 3',5'-bis(diphosphate) <=> GDP. Guanosine 3',5'-bis(diphosphate) + H2O <=> GDP + Diphosphate (R00336, EC 3.1.7.2). Catalysed by GTP diphosphokinase / guanosine-3',5'-bis(diphosphate) 3'-diphosphatase: MU9_622.
- GDP <=> GTP. GTP + Pyruvate <=> GDP + Phosphoenolpyruvate (R00430, EC 2.7.1.40). Catalysed by pyruvate kinase: MU9_2065, MU9_2406.
- GTP <=> 3',5'-Cyclic GMP. GTP <=> 3',5'-Cyclic GMP + Diphosphate (R00434, EC 4.6.1.1). Catalysed by adenylate cyclase, class 1: MU9_239; adenylate cyclase, class 2: MU9_2355.
- GMP <=> Guanosine. ATP + Guanosine <=> ADP + GMP (R01228, EC 2.7.1.73). Catalysed by inosine kinase: MU9_3210.
- Guanine <=> GMP. GMP + Diphosphate <=> Guanine + 5-Phospho-alpha-D-ribose 1-diphosphate (R01229, EC 2.4.2.22, 2.4.2.8). Catalysed by hypoxanthine phosphoribosyltransferase: MU9_1117; xanthine phosphoribosyltransferase: MU9_1280.
- Xanthine <=> Xanthosine 5'-phosphate. Xanthosine 5'-phosphate + Diphosphate <=> Xanthine + 5-Phospho-alpha-D-ribose 1-diphosphate (R02142, EC 2.4.2.22, 2.4.2.8). Catalysed by hypoxanthine phosphoribosyltransferase: MU9_1117; xanthine phosphoribosyltransferase: MU9_1280.
- Xanthosine 5'-phosphate <=> Xanthosine. Xanthosine 5'-phosphate + H2O <=> Xanthosine + Orthophosphate (R02719, EC 3.1.3.5). Catalysed by 5'/3'-nucleotidase: MU9_973; 5'-nucleotidase / UDP-sugar diphosphatase: MU9_3208.
- Xanthosine <=> Xanthine. Xanthosine + Orthophosphate <=> Xanthine + alpha-D-Ribose 1-phosphate (R02297, EC 2.4.2.1). Catalysed by purine-nucleoside phosphorylase: MU9_1208; purine-nucleoside phosphorylase: MU9_2956, MU9_797.
- dGTP <=> dGMP. dGTP + H2O <=> dGMP + Diphosphate (R01855, EC 3.6.1.-). Catalysed by XTP/dITP diphosphohydrolase: MU9_1248.
- dGTP <=> Deoxyguanosine. dGTP + H2O <=> Deoxyguanosine + Triphosphate (R01856, EC 3.1.5.1). Catalysed by dGTPase: MU9_1156.
- Deoxyguanosine <=> dGMP. dGMP + H2O <=> Deoxyguanosine + Orthophosphate (R01968, EC 3.1.3.5, 3.1.3.89). Catalysed by 5'/3'-nucleotidase: MU9_973; 5'-deoxynucleotidase: MU9_2561; 5'-nucleotidase / UDP-sugar diphosphatase: MU9_3208.
- Deoxyguanosine <=> Guanine. Deoxyguanosine + Orthophosphate <=> Guanine + 2-Deoxy-D-ribose 1-phosphate (R01969, EC 2.4.2.1). Catalysed by purine-nucleoside phosphorylase: MU9_1208; purine-nucleoside phosphorylase: MU9_2956, MU9_797.
- GTP <=> dGTP. GTP + Formate <=> dGTP + CO2 + H2O (R11633, EC 1.1.98.6). Catalysed by ribonucleoside-triphosphate reductase (formate): MU9_153.
- Dihydrofolate <=> Folate. Dihydrofolate + NAD+ <=> Folate + NADH + H+ (R02235, EC 1.5.1.3). Catalysed by dihydrofolate reductase: MU9_885.
- Folate <=> Tetrahydrofolate. Tetrahydrofolate + 2 NAD+ <=> Folate + 2 NADH + 2 H+ (R00937, EC 1.5.1.3). Catalysed by dihydrofolate reductase: MU9_885.
- Tetrahydrofolate <=> 10-Formyltetrahydrofolate. 10-Formyltetrahydrofolate + H2O <=> Formate + Tetrahydrofolate (R00944, EC 3.5.1.10). Catalysed by formyltetrahydrofolate deformylase: MU9_2323.
- Folinic acid <=> 5,10-Methenyltetrahydrofolate. ATP + Folinic acid + H+ <=> ADP + Orthophosphate + 5,10-Methenyltetrahydrofolate (R02301, EC 6.3.3.2). Catalysed by 5-formyltetrahydrofolate cyclo-ligase: MU9_3025.
- Tetrahydrofolate <=> 10-Formyltetrahydrofolate. L-Methionyl-tRNA + 10-Formyltetrahydrofolate <=> Tetrahydrofolate + N-Formylmethionyl-tRNA (R03940, EC 2.1.2.9). Catalysed by methionyl-tRNA formyltransferase: MU9_278.
- Tetrahydrofolate <=> 5,10-Methenyltetrahydrofolate. 5'-Phosphoribosylglycinamide + 5,10-Methenyltetrahydrofolate + H2O <=> 5'-Phosphoribosyl-N-formylglycinamide + Tetrahydrofolate (R04326, EC 2.1.2.2). Catalysed by phosphoribosylglycinamide formyltransferase 1: MU9_2500.
- Folate <=> Tetrahydrofolate. Tetrahydrofolate + 2 NADP+ <=> Folate + 2 NADPH + 2 H+ (R00940, EC 1.5.1.3). Catalysed by dihydrofolate reductase: MU9_885.
- Dihydrofolate <=> Folate. Dihydrofolate + NADP+ <=> Folate + NADPH + H+ (R02236, EC 1.5.1.3). Catalysed by dihydrofolate reductase: MU9_885.
- L-Methionine <=> Methanethiol. O-Acetyl-L-homoserine + Methanethiol <=> L-Methionine + Acetate (R00651, EC 2.5.1.49). Catalysed by O-acetylhomoserine (thiol)-lyase: MU9_20.
- Thiosulfate <=> Sulfite. Thiosulfate + Cyanide ion <=> Sulfite + Thiocyanate (R01931, EC 2.8.1.1). Catalysed by thiosulfate/3-mercaptopyruvate sulfurtransferase: MU9_1444; thiosulfate sulfurtransferase: MU9_352.
- P1,P4-Bis(5'-adenosyl)tetraphosphate <=> ADP. P1,P4-Bis(5'-adenosyl)tetraphosphate + H2O <=> 2 ADP (R00125, EC 3.6.1.41). Catalysed by bis(5'-nucleosyl)-tetraphosphatase (symmetrical): MU9_886.
- AMP <=> Adenine. AMP + H2O <=> Adenine + D-Ribose 5-phosphate (R00182, EC 3.2.2.4). Catalysed by pyrimidine/purine-5'-nucleotide nucleosidase: MU9_923.
- Adenosine <=> Adenine. Adenosine + Orthophosphate <=> Adenine + alpha-D-Ribose 1-phosphate (R01561, EC 2.4.2.1). Catalysed by purine-nucleoside phosphorylase: MU9_1208; purine-nucleoside phosphorylase: MU9_2956, MU9_797; purine-nucleoside/S-methyl-5'-thioadenosine phosphorylase / adenosine deaminase: MU9_1309.
- AMP <=> Adenine. AMP + Diphosphate <=> Adenine + 5-Phospho-alpha-D-ribose 1-diphosphate (R00190, EC 2.4.2.7). Catalysed by adenine phosphoribosyltransferase: MU9_3218.
- ATP <=> AMP. ATP + H2O <=> AMP + Diphosphate (R00087, EC 3.6.1.9). Catalysed by nucleoside triphosphate diphosphatase: MU9_1160.
- ATP <=> 3',5'-Cyclic AMP. ATP <=> 3',5'-Cyclic AMP + Diphosphate (R00089, EC 4.6.1.1). Catalysed by adenylate cyclase, class 1: MU9_239; adenylate cyclase, class 2: MU9_2355.
- 3',5'-Cyclic AMP <=> AMP. 3',5'-Cyclic AMP + H2O <=> AMP (R00191, EC 3.1.4.53). Catalysed by 3',5'-cyclic-AMP phosphodiesterase: MU9_877.
- dATP <=> dADP. dATP + Pyruvate <=> dADP + Phosphoenolpyruvate (R01138, EC 2.7.1.40). Catalysed by pyruvate kinase: MU9_2065, MU9_2406.
- dADP <=> dAMP. ATP + dAMP <=> ADP + dADP (R01547, EC 2.7.4.3). Catalysed by adenylate kinase: MU9_3213.
- dAMP <=> Deoxyadenosine. dAMP + H2O <=> Deoxyadenosine + Orthophosphate (R02088, EC 3.1.3.5, 3.1.3.89). Catalysed by 5'/3'-nucleotidase: MU9_973; 5'-deoxynucleotidase: MU9_2561; 5'-nucleotidase / UDP-sugar diphosphatase: MU9_3208.
- Deoxyadenosine <=> Deoxyinosine. Deoxyadenosine + H2O <=> Deoxyinosine + Ammonia (R02556, EC 3.5.4.4). Catalysed by adenosine deaminase: MU9_2248.
- Deoxyadenosine <=> Adenine. Deoxyadenosine + Orthophosphate <=> Adenine + 2-Deoxy-D-ribose 1-phosphate (R02557, EC 2.4.2.1). Catalysed by purine-nucleoside phosphorylase: MU9_1208; purine-nucleoside phosphorylase: MU9_2956, MU9_797.
- ATP <=> dATP. ATP + Formate <=> dATP + CO2 + H2O (R11634, EC 1.1.98.6). Catalysed by ribonucleoside-triphosphate reductase (formate): MU9_153.
- Dimethyl sulfide <=> Dimethyl sulfoxide. Dimethyl sulfide + Menaquinone + H2O <=> Dimethyl sulfoxide + Menaquinol (R09501, EC 1.8.5.3). Catalysed by anaerobic dimethyl sulfoxide reductase subunit A: MU9_401; anaerobic dimethyl sulfoxide reductase subunit B: MU9_400; anaerobic dimethyl sulfoxide reductase subunit C: MU9_399.
- L-Methionine <=> Methanethiol. L-Methionine + H2O <=> Methanethiol + Ammonia + 2-Oxobutanoate (R00654, EC 4.4.1.11). Catalysed by methionine-gamma-lyase: MU9_15, MU9_366.
- L-Methionine <=> L-Methionine S-oxide. L-Methionine + Thioredoxin disulfide + H2O <=> L-Methionine S-oxide + Thioredoxin (R02025, EC 1.8.4.14). Catalysed by L-methionine (R)-S-oxide reductase: MU9_1947.
- Cob(I)yrinate a,c diamide <=> Adenosyl cobyrinate a,c diamide. Cob(I)yrinate a,c diamide + ATP <=> Adenosyl cobyrinate a,c diamide + Triphosphate (R05220, EC 2.5.1.17). Catalysed by cob(I)alamin adenosyltransferase: MU9_992.
- 1-(5'-Phosphoribosyl)-5-amino-4-imidazolecarboxamide <=> 5-Amino-4-imidazolecarboxyamide. 1-(5'-Phosphoribosyl)-5-amino-4-imidazolecarboxamide + Diphosphate <=> 5-Amino-4-imidazolecarboxyamide + 5-Phospho-alpha-D-ribose 1-diphosphate (R04378, EC 2.4.2.7). Catalysed by adenine phosphoribosyltransferase: MU9_3218.
- IMP <=> Inosine. ATP + Inosine <=> ADP + IMP (R01131, EC 2.7.1.73). Catalysed by inosine kinase: MU9_3210.
- Inosine <=> Hypoxanthine. Inosine + H2O <=> Hypoxanthine + D-Ribose (R01770, EC 3.2.2.2). Catalysed by inosine/uridine nucleosidase: MU9_3505.
- Hypoxanthine <=> Adenine. Adenine + H2O <=> Hypoxanthine + Ammonia (R01244, EC 3.5.4.2). Catalysed by adenine deaminase: MU9_1828.
- Hypoxanthine <=> Deoxyinosine. Deoxyinosine + Orthophosphate <=> Hypoxanthine + 2-Deoxy-D-ribose 1-phosphate (R02748, EC 2.4.2.1). Catalysed by purine-nucleoside phosphorylase: MU9_1208; purine-nucleoside phosphorylase: MU9_2956, MU9_797.
- IMP <=> Hypoxanthine. IMP + Diphosphate <=> Hypoxanthine + 5-Phospho-alpha-D-ribose 1-diphosphate (R01132, EC 2.4.2.8). Catalysed by hypoxanthine phosphoribosyltransferase: MU9_1117.
- Dimethylallyl diphosphate <=> tRNA containing 6-isopentenyladenosine. Dimethylallyl diphosphate + tRNA adenine <=> Diphosphate + tRNA containing 6-isopentenyladenosine (R01122, EC 2.5.1.75). Catalysed by tRNA dimethylallyltransferase: MU9_216.
- 3-Methyl-2-oxobutanoic acid <=> L-Valine. L-Valine + Pyruvate <=> 3-Methyl-2-oxobutanoic acid + L-Alanine (R01215, EC 2.6.1.66). Catalysed by alanine-synthesizing transaminase: MU9_2560.
- 2-Oxobutanoate <=> Propanoyl-CoA. 2-Oxobutanoate + CoA <=> Propanoyl-CoA + Formate (R06987, EC 2.3.1.54). Catalysed by formate C-acetyltransferase: MU9_1527.
- D-Fructose <=> D-Fructose 6-phosphate. ATP + D-Fructose <=> ADP + D-Fructose 6-phosphate (R00760, EC 2.7.1.4). Catalysed by fructokinase: MU9_3280.
- D-Fructose 1-phosphate <=> Glycerone phosphate. D-Fructose 1-phosphate <=> Glycerone phosphate + D-Glyceraldehyde (R02568, EC 4.1.2.13). Catalysed by fructose-bisphosphate aldolase, class II: MU9_1175, MU9_92; fructose-bisphosphate aldolase, class I: MU9_2518.
- D-Fructose 1-phosphate <=> D-Fructose 1,6-bisphosphate. ATP + D-Fructose 1-phosphate <=> ADP + D-Fructose 1,6-bisphosphate (R13203, EC 2.7.1.56). Catalysed by 1-phosphofructokinase: MU9_2753.
- D-Mannose <=> D-Mannose 6-phosphate. Protein N(pi)-phospho-L-histidine + D-Mannose <=> Protein histidine + D-Mannose 6-phosphate (R02630, EC 2.7.1.191). Catalysed by mannose PTS system EIIAB component: MU9_1936; mannose PTS system EIIC component: MU9_1935; mannose PTS system EIID component: MU9_1934.
- alpha-D-Glucose <=> beta-D-Glucose (R01602, EC 5.1.3.3). Catalysed by aldose 1-epimerase: MU9_2964.
